Generated by homology with MetaCyc database (JunGeng/Microbiota-D3): poly(ribitol phosphate) wall teichoic acid biosynthesis I (B. subtilis)
Organism: Bacteroides ovatus
3 reactions and 3 genes.

1. undecaprenyl-phosphate N-acetylglucosaminyl 1-phosphate transferase;UDP-N-acetylglucosaminemdashundecaprenyl-phosphate N-acetylglucosaminephosphotransferase, EC 2.7.8.33
   di-trans,octa-cis-undecaprenyl phosphate + UDP-N-acetyl-alpha-D-glucosamine → N-acetyl-alpha-D-glucosaminyldiphospho-ditrans,octacis-undecaprenol + UMP  (system)
   Genes: Bovatus_RS05790 [WP_004317895.1]

2. N-acetylglucosaminyldiphosphoundecaprenol N-acetyl-beta-D-mannosaminyltransferase;UDP-N-acetylmannosamine transferase, EC 2.4.1.187
   N-acetyl-alpha-D-glucosaminyldiphospho-ditrans,octacis-undecaprenol + UDP-N-acetyl-alpha-D-mannosamine → ManNAc-GlcNAc-PP-undecaprenol + H+ + UDP  (system)
   Genes: Bovatus_RS01215 [WP_004297506.1]

3. ribitol-5-phosphate cytidylyltransferase;D-ribitol-5-phosphate cytidylyltransferase, EC 2.7.7.40
   D-ribitol 5-phosphate + CTP + H+ → CDP-ribitol + diphosphate  (system)
   Genes: Bovatus_RS19740 [WP_004297252.1]

Genes: Bovatus_RS05790, Bovatus_RS19740, Bovatus_RS01215